Penicillium chrysogenum genome-scale model (SysBioChalmers/RAVEN): Exchange reactions (artificial)
Organism: Penicillium chrysogenum
5 reactions.

Boundary reactions, extracellular, leaves the system: 2-oxy-but-3-enoate; artificial penicillin; artificial protein.

Boundary reactions, cytosol, leaves the system: aminoacetaldehyde; glycine betaine.